Generic genome-scale metabolic model of Homo sapiens (QuantitativeBiology/ai-hackathon-humangem): Carnitine shuttle (cytosolic)
Organism: Homo sapiens
57 reactions and 3 genes.

1. Acetyl-CoA:carnitine O-acetyltransferase (MAR02591), EC 2.3.1.21
   CoA + O-acetylcarnitine <-> acetyl-CoA + L-carnitine  (cytosol)
   Genes: CPT1A or CPT1C or CPT1B
   Evidence: PMID 14598172, 2351134, 6361812, 8132483

2. carnitine O-palmitoyltransferase (butyryl-CoA) (MAR00159), EC 2.3.1.21
   butyryl-CoA + L-carnitine <-> CoA + O-butanoylcarnitine  (cytosol)
   Genes: CPT1A or CPT1C or CPT1B
   Evidence: PMID 12133002, 4475632, 5810070

3. carnitine O-palmitoyltransferase (O-propanoylcarnitine) (MAR02594), EC 2.3.1.21
   CoA + O-propanoylcarnitine <-> L-carnitine + propanoyl-CoA  (cytosol)
   Genes: CPT1A or CPT1C or CPT1B
   Evidence: PMID 12133002, 4475632, 5810070

4. palmitoyl-CoA:L-carnitine O-palmitoyltransferase (MAR02599), EC 2.3.1.21
   CoA + malonyl-carnitine <-> L-carnitine + malonyl-CoA  (cytosol)
   Genes: CPT1A or CPT1C or CPT1B
   Evidence: PMID 1735445, 1988962, 2355017, 6361812, 7892212

5. carnitine O-palmitoyltransferase (dodecanoylcarnitine) (MAR02602), EC 2.3.1.21
   CoA + dodecanoylcarnitine <-> lauroyl-CoA + L-carnitine  (cytosol)
   Genes: CPT1A or CPT1C or CPT1B
   Evidence: PMID 12828998, 9498103, 3955080

6. carnitine O-palmitoyltransferase (tridecanoylcarnitine) (MAR02605), EC 2.3.1.21
   CoA + tridecanoylcarnitine <-> L-carnitine + tridecanoyl-CoA  (cytosol)
   Genes: CPT1A or CPT1C or CPT1B

7. carnitine O-palmitoyltransferase (tetradecanoylcarnitine) (MAR02608), EC 2.3.1.21
   CoA + tetradecanoylcarnitine <-> L-carnitine + myristoyl-CoA  (cytosol)
   Genes: CPT1A or CPT1C or CPT1B

8. carnitine O-palmitoyltransferase ((9E)-tetradecenoyl-CoA) (MAR02611), EC 2.3.1.21
   (9E)-tetradecenoyl-CoA + L-carnitine <-> CoA + tetradecenoylcarnitine(5)  (cytosol)
   Genes: CPT1A or CPT1C or CPT1B

9. carnitine O-palmitoyltransferase ((7Z)-tetradecenoyl-CoA) (MAR02614), EC 2.3.1.21
   (7Z)-tetradecenoyl-CoA + L-carnitine <-> CoA + tetradecenoylcarnitine(7)  (cytosol)
   Genes: CPT1A or CPT1C or CPT1B

10. carnitine O-palmitoyltransferase (5-tetradecenoyl-CoA) (MAR02620), EC 2.3.1.21
   5-tetradecenoyl-CoA + L-carnitine <-> CoA + tetradecenoylcarnitine(9)  (cytosol)
   Genes: CPT1A or CPT1C or CPT1B

11. carnitine O-palmitoyltransferase (pentadecanoylcarnitine) (MAR02623), EC 2.3.1.21
   CoA + pentadecanoylcarnitine <-> L-carnitine + pentadecanoyl-CoA  (cytosol)
   Genes: CPT1A or CPT1C or CPT1B

12. palmitoyl-CoA:L-carnitine O-palmitoyltransferase (MAR02626), EC 2.3.1.21
   CoA + L-palmitoylcarnitine <-> L-carnitine + palmitoyl-CoA  (cytosol)
   Genes: CPT1A or CPT1C or CPT1B
   Evidence: PMID 1735445, 1988962, 2355017, 6361812, 7892212, 14517221, 9691089, 11790793, 14711372, 11356169, 9344464

13. carnitine O-palmitoyltransferase (7-hexadecenoyl-CoA) (MAR02633), EC 2.3.1.21
   7-hexadecenoyl-CoA + L-carnitine <-> CoA + hexadecenoylcarnitine(9)  (cytosol)
   Genes: CPT1A or CPT1C or CPT1B

14. palmitoyl-CoA:L-carnitine O-palmitoyltransferase (MAR02636), EC 2.3.1.21
   CoA + palmitoleoyl-carnitine <-> L-carnitine + palmitoleoyl-CoA  (cytosol)
   Genes: CPT1A or CPT1C or CPT1B
   Evidence: PMID 1735445, 1988962, 2355017, 6361812, 7892212

15. carnitine O-palmitoyltransferase (heptadecanoylcarnitine) (MAR02642), EC 2.3.1.21
   CoA + heptadecanoylcarnitine <-> heptadecanoyl-CoA + L-carnitine  (cytosol)
   Genes: CPT1A or CPT1C or CPT1B

16. carnitine O-palmitoyltransferase ((10Z)-heptadecenoyl-CoA) (MAR02648), EC 2.3.1.21
   (10Z)-heptadecenoyl-CoA + L-carnitine <-> CoA + heptadecenoylcarnitine(7)  (cytosol)
   Genes: CPT1A or CPT1C or CPT1B

17. carnitine O-palmitoyltransferase (9-heptadecenoyl-CoA) (MAR02651), EC 2.3.1.21
   9-heptadecenoyl-CoA + L-carnitine <-> CoA + heptadecenoylcarnitine(8)  (cytosol)
   Genes: CPT1A or CPT1C or CPT1B

18. carnitine O-palmitoyltransferase (stearoylcarnitine) (MAR02654), EC 2.3.1.21
   CoA + stearoylcarnitine <-> L-carnitine + stearoyl-CoA  (cytosol)
   Genes: CPT1A or CPT1C or CPT1B

19. carnitine O-palmitoyltransferase ((13Z)-octadecenoyl-CoA) (MAR02657), EC 2.3.1.21
   (13Z)-octadecenoyl-CoA + L-carnitine <-> CoA + octadecenoylcarnitine(5)  (cytosol)
   Genes: CPT1A or CPT1C or CPT1B

20. carnitine O-palmitoyltransferase (octadecenoylcarnitine(7)) (MAR02660), EC 2.3.1.21
   CoA + (11Z)-octadecenoylcarnitine <-> cis-vaccenoyl-CoA + L-carnitine  (cytosol)
   Genes: CPT1A or CPT1C or CPT1B

21. carnitine O-palmitoyltransferase (L-oleoylcarnitine) (MAR02663), EC 2.3.1.21
   CoA + L-oleoylcarnitine <-> L-carnitine + oleoyl-CoA  (cytosol)
   Genes: CPT1A or CPT1C or CPT1B
   Evidence: PMID 1735445, 1988962, 2355017, 6361812, 7892212

22. carnitine O-palmitoyltransferase ((9E)-octadecenoyl-CoA) (MAR02666), EC 2.3.1.21
   (9E)-octadecenoyl-CoA + L-carnitine <-> (9E)-octadecenoylcarnitine + CoA  (cytosol)
   Genes: CPT1A or CPT1C or CPT1B

23. carnitine O-palmitoyltransferase ((7Z)-octadecenoyl-CoA) (MAR02669), EC 2.3.1.21
   (7Z)-octadecenoyl-CoA + L-carnitine <-> CoA + (7Z)-octadecenoylcarnitine  (cytosol)
   Genes: CPT1A or CPT1C or CPT1B

24. carnitine O-palmitoyltransferase ((6Z,9Z)-octadecadienoyl-CoA) (MAR02672), EC 2.3.1.21
   (6Z,9Z)-octadecadienoyl-CoA + L-carnitine <-> (6Z,9Z)-octadecadienoylcarnitine + CoA  (cytosol)
   Genes: CPT1A or CPT1C or CPT1B

25. carnitine O-palmitoyltransferase (nonadecanoylcarnitine) (MAR02675), EC 2.3.1.21
   CoA + nonadecanoylcarnitine <-> L-carnitine + nonadecanoyl-CoA  (cytosol)
   Genes: CPT1A or CPT1C or CPT1B

26. carnitine O-palmitoyltransferase (eicosanoylcarnitine) (MAR02678), EC 2.3.1.21
   CoA + eicosanoylcarnitine <-> eicosanoyl-CoA + L-carnitine  (cytosol)
   Genes: CPT1A or CPT1C or CPT1B

27. carnitine O-palmitoyltransferase ((13Z)-eicosenoyl-CoA) (MAR02681), EC 2.3.1.21
   (13Z)-eicosenoyl-CoA + L-carnitine <-> CoA + eicosenoylcarnitine(7)  (cytosol)
   Genes: CPT1A or CPT1C or CPT1B

28. carnitine O-palmitoyltransferase ((11Z)-eicosenoyl-CoA) (MAR02684), EC 2.3.1.21
   (11Z)-eicosenoyl-CoA + L-carnitine <-> CoA + eicosenoylcarnitine(9)  (cytosol)
   Genes: CPT1A or CPT1C or CPT1B

29. carnitine O-palmitoyltransferase (9-eicosenoyl-CoA) (MAR02687), EC 2.3.1.21
   9-eicosenoyl-CoA + L-carnitine <-> CoA + eicosenoylcarnitine(11)  (cytosol)
   Genes: CPT1A or CPT1C or CPT1B

30. carnitine O-palmitoyltransferase ((8Z,11Z)-eicosadienoyl-CoA) (MAR02690), EC 2.3.1.21
   (8Z,11Z)-eicosadienoyl-CoA + L-carnitine <-> (8Z,11Z)-eicosadienoylcarnitine + CoA  (cytosol)
   Genes: CPT1A or CPT1C or CPT1B

31. carnitine O-palmitoyltransferase ((5Z,8Z,11Z)-eicosatrienoyl-CoA) (MAR02693), EC 2.3.1.21
   (5Z,8Z,11Z)-eicosatrienoyl-CoA + L-carnitine <-> (5Z,8Z,11Z)-eicosatrienoylcarnitine + CoA  (cytosol)
   Genes: CPT1A or CPT1C or CPT1B

32. carnitine O-palmitoyltransferase (heneicosanoylcarnitine) (MAR02699), EC 2.3.1.21
   CoA + heneicosanoylcarnitine <-> heneicosanoyl-CoA + L-carnitine  (cytosol)
   Genes: CPT1A or CPT1C or CPT1B

33. carnitine O-palmitoyltransferase (docosanoylcarnitine) (MAR02702), EC 2.3.1.21
   CoA + docosanoylcarnitine <-> docosanoyl-CoA + L-carnitine  (cytosol)
   Genes: CPT1A or CPT1C or CPT1B

34. carnitine O-palmitoyltransferase ((13Z)-docosenoyl-CoA) (MAR02705), EC 2.3.1.21
   (13Z)-docosenoyl-CoA + L-carnitine <-> CoA + docosenoylcarnitine  (cytosol)
   Genes: CPT1A or CPT1C or CPT1B

35. carnitine O-palmitoyltransferase ((11Z)-docosenoyl-CoA) (MAR02708), EC 2.3.1.21
   (11Z)-docosenoyl-CoA + L-carnitine <-> CoA + docosenoylcarnitine(11)  (cytosol)
   Genes: CPT1A or CPT1C or CPT1B

36. carnitine O-palmitoyltransferase (octadecatrienoylcarnitine) (MAR02711), EC 2.3.1.21
   CoA + octadecatrienoylcarnitine <-> L-carnitine + linolenoyl-CoA  (cytosol)
   Genes: CPT1A or CPT1C or CPT1B

37. carnitine O-palmitoyltransferase ((6Z,9Z,12Z,15Z)-octadecatetraenoyl-CoA) (MAR02714), EC 2.3.1.21
   (6Z,9Z,12Z,15Z)-octadecatetraenoyl-CoA + L-carnitine <-> (6Z,9Z,12Z,15Z)-octadecatetraenoylcarnitine + CoA  (cytosol)
   Genes: CPT1A or CPT1C or CPT1B

38. carnitine O-palmitoyltransferase ((8Z,11Z,14Z,17Z)-eicosatetraenoyl-CoA) (MAR02717), EC 2.3.1.21
   (8Z,11Z,14Z,17Z)-eicosatetraenoyl-CoA + L-carnitine <-> (8Z,11Z,14Z,17Z)-eicosatetraenoylcarnitine + CoA  (cytosol)
   Genes: CPT1A or CPT1C or CPT1B

39. carnitine O-palmitoyltransferase ((5Z,8Z,11Z,14Z,17Z)-eicosapentaenoyl-CoA) (MAR02720), EC 2.3.1.21
   (5Z,8Z,11Z,14Z,17Z)-eicosapentaenoyl-CoA + L-carnitine <-> (5Z,8Z,11Z,14Z,17Z)-eicosapentaenoylcarnitine + CoA  (cytosol)
   Genes: CPT1A or CPT1C or CPT1B

40. carnitine O-palmitoyltransferase ((7Z,10Z,13Z,16Z,19Z)-docosapentaenoyl-CoA) (MAR02726), EC 2.3.1.21
   (7Z,10Z,13Z,16Z,19Z)-docosapentaenoyl-CoA + L-carnitine <-> (7Z,10Z,13Z,16Z,19Z)-docosapentaenoylcarnitine + CoA  (cytosol)
   Genes: CPT1A or CPT1C or CPT1B

41. carnitine O-palmitoyltransferase ((4Z,7Z,10Z,13Z,16Z,19Z)-docosahexaenoyl-CoA) (MAR02730), EC 2.3.1.21
   (4Z,7Z,10Z,13Z,16Z,19Z)-docosahexaenoyl-CoA + L-carnitine <-> CoA + docosahexaenoylcarnitine  (cytosol)
   Genes: CPT1A or CPT1C or CPT1B

42. carnitine O-palmitoyltransferase ((11Z,14Z,17Z)-eicosatrienoyl-CoA) (MAR02733), EC 2.3.1.21
   (11Z,14Z,17Z)-eicosatrienoyl-CoA + L-carnitine <-> (11Z,14Z,17Z)-eicosatrienoylcarnitine + CoA  (cytosol)
   Genes: CPT1A or CPT1C or CPT1B

43. carnitine O-palmitoyltransferase (13,16,19-docosatrienoyl-CoA) (MAR02736), EC 2.3.1.21
   13,16,19-docosatrienoyl-CoA + L-carnitine <-> 13,16,19-docosatrienoylcarnitine + CoA  (cytosol)
   Genes: CPT1A or CPT1C or CPT1B

44. carnitine O-palmitoyltransferase (10,13,16,19-docosatetraenoyl-CoA) (MAR02739), EC 2.3.1.21
   10,13,16,19-docosatetraenoyl-CoA + L-carnitine <-> 10,13,16,19-docosatetraenoylcarnitine + CoA  (cytosol)
   Genes: CPT1A or CPT1C or CPT1B

45. palmitoyl-CoA:L-carnitine O-palmitoyltransferase (MAR02742), EC 2.3.1.21
   CoA + linoleic-carnitine <-> L-carnitine + linoleoyl-CoA  (cytosol)
   Genes: CPT1A or CPT1C or CPT1B
   Evidence: PMID 1735445, 1988962, 2355017, 6361812, 7892212

46. carnitine O-palmitoyltransferase (gamma-linolenoylcarnitine) (MAR02746), EC 2.3.1.21
   CoA + gamma-linolenoylcarnitine <-> gamma-linolenoyl-CoA + L-carnitine  (cytosol)
   Genes: CPT1A or CPT1C or CPT1B

47. carnitine O-palmitoyltransferase (eicosatrienoylcarnitine) (MAR02752), EC 2.3.1.21
   CoA + eicosatrienoylcarnitine <-> dihomo-gamma-linolenoyl-CoA + L-carnitine  (cytosol)
   Genes: CPT1A or CPT1C or CPT1B

48. palmitoyl-CoA:L-carnitine O-palmitoyltransferase (MAR02755), EC 2.3.1.21
   arachidonyl-carnitine + CoA <-> arachidonoyl-CoA + L-carnitine  (cytosol)
   Genes: CPT1A or CPT1C or CPT1B
   Evidence: PMID 1735445, 1988962, 2355017, 6361812, 7892212

49. carnitine O-palmitoyltransferase ((7Z,10Z,13Z,16Z)-docosatetraenoyl-CoA) (MAR02759), EC 2.3.1.21
   (7Z,10Z,13Z,16Z)-docosatetraenoyl-CoA + L-carnitine <-> CoA + docosatetraenoylcarnitine  (cytosol)
   Genes: CPT1A or CPT1C or CPT1B

50. carnitine O-palmitoyltransferase ((4Z,7Z,10Z,13Z,16Z)-docosapentaenoyl-CoA) (MAR02762), EC 2.3.1.21
   (4Z,7Z,10Z,13Z,16Z)-docosapentaenoyl-CoA + L-carnitine <-> (4Z,7Z,10Z,13Z,16Z)-docosapentaenoylcarnitine + CoA  (cytosol)
   Genes: CPT1A or CPT1C or CPT1B

51. carnitine O-palmitoyltransferase ((11Z,14Z)-eicosadienoyl-CoA) (MAR02768), EC 2.3.1.21
   (11Z,14Z)-eicosadienoyl-CoA + L-carnitine <-> CoA + eicosadienoylcarnitine  (cytosol)
   Genes: CPT1A or CPT1B

52. carnitine O-palmitoyltransferase ((13Z,16Z)-docosadienoyl-CoA) (MAR02771), EC 2.3.1.21
   (13Z,16Z)-docosadienoyl-CoA + L-carnitine <-> (13Z,16Z)-docosadienoylcarnitine + CoA + H+  (cytosol)
   Genes: CPT1A or CPT1C or CPT1B

53. carnitine O-palmitoyltransferase (10,13,16-docosatrienoyl-CoA) (MAR02774), EC 2.3.1.21
   10,13,16-docosatrienoyl-CoA + L-carnitine <-> 10,13,16-docosatrienoylcarnitine + CoA  (cytosol)
   Genes: CPT1A or CPT1C or CPT1B

54. carnitine O-palmitoyltransferase (12,15,18,21-tetracosatetraenoyl-CoA) (MAR02877), EC 2.3.1.21
   12,15,18,21-tetracosatetraenoyl-CoA + L-carnitine <-> 12,15,18,21-tetracosatetraenoylcarnitine + CoA  (cytosol)
   Genes: CPT1A or CPT1C or CPT1B

55. Octanoyl-CoA:L-carnitine O-octanoyltransferase (MAR03032), EC 2.3.1.21
   CoA + L-octanoylcarnitine <-> L-carnitine + octanoyl-CoA  (cytosol)
   Genes: CPT1A or CPT1C or CPT1B
   Evidence: PMID 1735445, 1988962, 2355017, 6361812, 7892212

56. 4(R),8-dimethyl-nonanoyl-CoA to 4,8-dimethylnonanoylcarnitine conversion (MAR03521)
   4(R),8-dimethyl-nonanoyl-CoA + L-carnitine <-> 4,8-dimethylnonanoylcarnitine + CoA  (cytosol)

57. 2(S),6-dimethyl-heptanoyl-CoA to 2,6-dimethylheptanoyl-carnitine conversion (MAR08419)
   2(S),6-dimethyl-heptanoyl-CoA + L-carnitine <-> 2,6-dimethylheptanoyl-carnitine + CoA  (cytosol)